KBase model GCF_000738435.1: genome-scale metabolic model of Planktomarina temperata RCA23

The model has 1192 reactions, 1118 metabolites and 848 genes. Metabolites by compartment: cytosol 1041, extracellular space 77.
The model file names no subsystems; reactions are grouped by the subsystem or pathway that their identifiers have in BiGG, VMH, KEGG or MetaCyc, so a group may be only a fragment of its pathway.

Subsystems (reactions, genes):
- Reactions with no subsystem: 211, 190
- Glycerophospholipid metabolism: 104, 14
- Exchange and demand reactions: 80, 0
- Purine metabolism: 58, 47
- Transport: 44, 35
- Porphyrin and chlorophyll metabolism: 43, 32
- Pyrimidine metabolism: 39, 32
- Fatty acid biosynthesis: 29, 21
- Glycine, serine and threonine metabolism: 28, 49
- Transport, Inner Membrane: 27, 69
- Arginine and proline metabolism: 22, 29
- Glycolysis / Gluconeogenesis: 20, 40
- Phenylalanine, tyrosine and tryptophan biosynthesis: 19, 17
- Fatty acid elongation: 18, 16
- Pentose phosphate pathway: 18, 21
- Lipopolysaccharide biosynthesis: 18, 11
- Valine, leucine and isoleucine degradation: 16, 31
- Ubiquinone and other terpenoid-quinone biosynthesis: 15, 12
- Terpenoid backbone biosynthesis: 14, 9
- Folate biosynthesis: 13, 9
- Cysteine and methionine metabolism: 13, 14
- Glyoxylate and dicarboxylate metabolism: 13, 25
- Histidine metabolism: 12, 26
- Alanine, aspartate and glutamate metabolism: 12, 18
- Nicotinate and nicotinamide metabolism: 12, 10
- Citrate cycle (TCA cycle): 11, 9
- Pantothenate and CoA biosynthesis: 11, 10
- Oxidative Phosphorylation: 10, 15
- Amino sugar and nucleotide sugar metabolism: 10, 9
- Lysine biosynthesis: 10, 7
- Lipopolysaccharide Biosynthesis / Recycling: 10, 0
- Pentose and glucuronate interconversions: 9, 10
- Riboflavin metabolism: 9, 6
- Valine, leucine and isoleucine biosynthesis: 9, 11
- Vitamin B6 metabolism: 8, 8
- One carbon pool by folate: 8, 6
- Peptidoglycan biosynthesis: 7, 5
- Streptomycin biosynthesis: 7, 11
- Phenylalanine metabolism: 7, 12
- Tyrosine metabolism: 7, 6
- Fatty Acid Degradation: 7, 18
- Galactose metabolism: 7, 5
- Pyruvate metabolism: 7, 9
- Glutathione metabolism: 6, 9
- Inorganic Ion Transport and Metabolism: 6, 9
- Inositol phosphate metabolism: 6, 7
- beta-Alanine metabolism: 5, 25
- Propanoate metabolism: 5, 6
- Cofactor and Prosthetic Group Biosynthesis: 5, 3
- Thiamine metabolism: 5, 3
- Alternate Carbon Metabolism: 4, 4
- Benzoate degradation: 4, 7
- Starch and sucrose metabolism: 3, 3
- Carotenoid biosynthesis: 3, 1
- Tryptophan metabolism: 3, 2
- D-Alanine metabolism: 3, 2
- L-idonate degradation: 3, 2
- D-Glutamine and D-glutamate metabolism: 3, 3
- Naphthalene degradation: 3, 1
- Synthesis and degradation of ketone bodies: 3, 7
- Glycerolipid metabolism: 3, 17
- glycerol-3-phosphate to cytochrome bo oxidase electron transfer: 2, 1
- Transport, Vacuolar: 2, 7
- Methane metabolism: 2, 2
- Carbon fixation in photosynthetic organisms: 2, 5
- superpathway of chorismate metabolism: 2, 1
- Lysine degradation: 2, 2
- Citric Acid Cycle: 2, 6
- adenosylcobalamin biosynthesis II (aerobic): 2, 2
- Transport, extracellular: 2, 1
- long-chain fatty acid activation: 2, 7
- Valine, leucine, and isoleucine metabolism: 2, 10
- Lipid A-core biosynthesis (E. coli K-12): 2, 0
- superpathway of (Kdo)2-lipid A biosynthesis: 1, 1
- (aminomethyl)phosphonate degradation: 1, 1
- Cysteine Metabolism: 1, 2
- Polycyclic aromatic hydrocarbon degradation: 1, 1
- Purine and Pyrimidine Biosynthesis: 1, 1
- Cyanoamino acid metabolism: 1, 1
- superpathway of phospholipid biosynthesis I (bacteria): 1, 2
- Peptidoglycan Metabolism: 1, 2
- superoxide radicals degradation: 1, 1
- choline-O-sulfate degradation: 1, 3
- Nitrogen metabolism: 1, 1
- Taurine and hypotaurine metabolism: 1, 1
- Dioxin degradation: 1, 1
- Oxidoreduction of electron transfer metabolites: 1, 13
- rubber biosynthesis: 1, 1
- Alanine and Aspartate Metabolism: 1, 2
- Lipids: 1, 1
- heterolactic fermentation: 1, 1
- ATP biosynthesis: 1, 7
- Biotin metabolism: 1, 1
- Fructose and mannose metabolism: 1, 3
- Butanoate metabolism: 1, 7
- enterobacterial common antigen biosynthesis: 1, 1
- aerobic respiration I (cytochrome c): 1, 6
- L-methionine salvage from L-homocysteine: 1, 1
- pyruvate fermentation to hexanol (engineered): 1, 1
- L-valine degradation I: 1, 1
- Carbon fixation pathways in prokaryotes: 1, 6
- superpathway of cytosolic glycolysis (plants), pyruvate dehydrogenase and TCA cycle: 1, 3
- Channel-type facilitator: 1, 3
- Ascorbate and aldarate metabolism: 1, 1
- Inositol Metabolism: 1, 1
- Nucleotide Metabolism: 1, 1
- Aminobenzoate degradation: 1, 3
- superpathway of histidine, purine, and pyrimidine biosynthesis: 1, 1
- Transport, Outer Membrane Porin: 1, 1
- Sulfur metabolism: 1, 1
- pentose phosphate pathway (oxidative branch) I: 1, 1
- Fatty acid activation: 1, 7
- L-lysine biosynthesis I: 1, 0
- Threonine and Lysine Metabolism: 1, 0
- Fatty acid synthesis: 1, 0
- Teichoic acid biosynthesis: 1, 0

Biomass reaction GramNegativeBiomass auto biomass: 35.5403 H2O + 40.1102 ATP + 0.00309647 NAD + 0.00309647 NADP + 0.00309647 CoA + 0.00309647 FAD + 0.00309647 Pyridoxal phosphate + 0.00309647 S-Adenosyl-L-methionine + 0.219088 L-Glutamate + 0.00309647 Heme + 0.00309647 Mn2+ + 0.50987 Glycine + 0.00309647 Zn2+ + 0.427934 L-Alanine + 0.135407 GTP + 0.285438 L-Lysine + 0.200831 L-Aspartate + 0.00309647 GSH + 0.00309647 Sulfate + 0.246697 L-Arginine + 0.0841036 CTP + 0.219088 L-Glutamine + 0.179456 L-Serine + 0.00309647 TPP + 0.00309647 Cu2+ + 0.127801 L-Methionine + 0.0908319 UTP + 0.00309647 Ca2+ + 0.0472019 L-Tryptophan + 0.154519 L-Phenylalanine + 0.120677 L-Tyrosine + 0.0761465 L-Cysteine + 0.00309647 Tetrahydrofolate + 0.00309647 Cl- + 0.375389 L-Leucine + 0.0148666 dATP + 0.00309647 Putrescine + 0.0792636 L-Histidine + 0.184355 L-Proline + 0.200831 L-Asparagine + 0.00309647 Co2+ + 0.352233 L-Valine + 0.211073 L-Threonine + 0.00309647 Calomide + 0.00309647 10-Formyltetrahydrofolate + 0.00309647 K+ + 0.00309647 Riboflavin + 0.0171735 dGTP + 0.00309647 Mg + 0.00309647 Spermidine + 0.241799 L-Isoleucine + 0.00309647 5-Methyltetrahydrofolate + 0.0171735 dCTP + 0.0148666 TTP + 0.00309647 Siroheme + 0.0250106 Bactoprenyl diphosphate + 0.00309647 Fe2+ + 0.00309647 fe3 + 0.00309647 ACP + 0.00309647 2-Demethylmenaquinone 8 + 0.0250106 core oligosaccharide lipid A + 0.00309647 Menaquinone 8 + 0.010648 phosphatidylethanolamine dioctadecanoyl + 0.010648 Phosphatidylglycerol dioctadecanoyl + 0.00309647 Ubiquinone-8 + 0.0250106 Peptidoglycan polymer (n subunits) + 0.010648 Diisoheptadecanoylphosphatidylethanolamine + 0.010648 Dianteisoheptadecanoylphosphatidylethanolamine + 0.010648 Diisoheptadecanoylphosphatidylglycerol + 0.010648 Dianteisoheptadecanoylphosphatidylglycerol + 0.010648 Stearoylcardiolipin (B. subtilis) + 0.010648 Isoheptadecanoylcardiolipin (B. subtilis) + 0.010648 Anteisoheptadecanoylcardiolipin (B. subtilis) + Protein biosynthesis + DNA replication + RNA transcription => 40 ADP + 39.9969 Phosphate + 0.484598 PPi + 40 H+ + 0.00309647 Dimethylbenzimidazole + 0.00309647 Cobinamide + Biomass + 0.00309647 apo-ACP + 0.0250106 Peptidoglycan polymer (n-1 subunits)